A KEGG organism pathway
Organism: Nonlabens sp. MIC269 (Prokaryotes > Bacteria > Bacteroidota > Nonlabens)
Genes are placed on KEGG's reference pathway by orthology. The organism may not use every step.

Reactions:
- L-Tyrosine <=> 3-(4-Hydroxyphenyl)pyruvate. L-Tyrosine + 2-Oxoglutarate <=> 3-(4-Hydroxyphenyl)pyruvate + L-Glutamate (R00734, EC 2.6.1.1, 2.6.1.9). Catalysed by aspartate aminotransferase: AAT17_04205, AAT17_05270; histidinol-phosphate aminotransferase: AAT17_04350.
- Prephenate => 3-(4-Hydroxyphenyl)pyruvate. Prephenate + NAD+ <=> 3-(4-Hydroxyphenyl)pyruvate + CO2 + NADH + H+ (R01728, EC 1.3.1.12). Catalysed by prephenate dehydrogenase: AAT17_09005.

The pathway described above: Novobiocin biosynthesis - Nonlabens sp. MIC269
KEGG pathway nom00401
Class: Metabolism > Biosynthesis of other secondary metabolites
